Methionine Metabolism in Saccharomyces cerevisiae S288C
Subsystem of Results_151006_Aerobic_0.25_iMM904_NADcorrected_1127_FTHFLm_g (tlawrence3/Tasmanian-Devil), a genome-scale metabolic model of Saccharomyces cerevisiae S288C. It holds 8 reactions and 9 genes.
The model file names no subsystems; reactions are grouped by the subsystem or pathway that their identifiers have in BiGG, VMH, KEGG or MetaCyc, so a group may be only a fragment of its pathway.

- S Adenosyl L homocysteine + H2O => Adenosine + L_Homocysteine in the cytosol. Adenosylhomocysteinase (EC 3.3.1.1), encoded by SAH1 [YER043C].
- L_Homocysteine + L_Serine => L_Cystathionine + H2O in the cytosol. Cystathionine beta synthase (EC 4.2.1.22), encoded by CYS4 [YGR155W].
- L_Cystathionine + H2O => 2_Oxobutanoate + L_Cysteine + Ammonium in the cytosol. Cystathionine g lyase (EC 4.4.1.1), encoded by CYS3 [YAL012W].
- O Acetyl L homoserine + L_Cysteine => Acetate + L_Cystathionine + H in the cytosol. Metb1 (rev) (EC 2.5.1.48), encoded by STR2 [YJR130C].
- 5_Methyltetrahydrofolate + L_Homocysteine => H + L_Methionine + 5 6 7 8 Tetrahydrofolate in the cytosol. Methionine synthase (EC 2.1.1.13), encoded by MET6 [YER091C].
- ATP + H2O + L_Methionine => S Adenosyl L methionine + Phosphate + Diphosphate in the cytosol. Methionine adenosyltransferase (EC 2.5.1.6), encoded by SAM2 [YDR502C] or SAM1 [YLR180W].
- Acetyl_CoA + L_Homoserine <=> O Acetyl L homoserine + Coenzyme_A in the cytosol. Homoserine O trans acetylase (EC 2.3.1.31), encoded by MET2 [YNL277W].
- O Acetyl L homoserine + Hydrogen_sulfide => Acetate + H + L_Homocysteine in the cytosol. O acetylhomoserine  thiol  lyase (EC 2.5.1.49), encoded by MET17 [YLR303W].